testModelManipulation (opencobra/cobratoolbox): Transport Extracellular (part 2 of 2)
Organism: Escherichia coli str. K-12 substr. MG1655
226 reactions and 179 genes.

reaction | equation | compartment | EC | gene rule | PMID
L lysine reversible transport via proton symport | H+ [cytosol] + lys-L [cytosol] => H+ [extracellular space] + lys-L [extracellular space] | several | - | lysP [b2156] | -
L-lysine transport via ABC system | ATP C10H12N5O13P3 [cytosol] + H2O [cytosol] + lys-L [extracellular space] => ADP C10H12N5O10P2 [cytosol] + H+ [cytosol] + lys-L [cytosol] + Phosphate [cytosol] | several | 3.6.3.21 | argT [b2310] and hisM [b2307] and hisP [b2306] and hisQ [b2308] | -
L lysine reversible transport via proton symport | H+ [extracellular space] + lys-L [extracellular space] => H+ [cytosol] + lys-L [cytosol] | several | - | lysP [b2156] | -
CHLt2r_f | Choline C5H14NO [extracellular space] + H+ [extracellular space] => Choline C5H14NO [cytosol] + H+ [cytosol] | several | - | betT [b0314] or yeaV [b1801] | -
CHLt2r_b | Choline C5H14NO [cytosol] + H+ [cytosol] => Choline C5H14NO [extracellular space] + H+ [extracellular space] | several | - | betT [b0314] or yeaV [b1801] | -
Citrate transport via succinate antiport | Citrate [extracellular space] + Succinate [cytosol] => Citrate [cytosol] + Succinate [extracellular space] | several | - | citT [b0612] | -
Succinate transport via proton symport (2 H) | 2 H+ [extracellular space] + Succinate [extracellular space] => 2 H+ [cytosol] + Succinate [cytosol] | several | - | dctA [b3528] | -
SUCCt2b | H+ [cytosol] + Succinate [cytosol] => H+ [extracellular space] + Succinate [extracellular space] | several | - | dcuC [b0621] | -
Succintate transport via proton symport (3 H) | 3 H+ [extracellular space] + Succinate [extracellular space] => 3 H+ [cytosol] + Succinate [cytosol] | several | - | dcuA [b4138] or dcuB [b4123] | -
Succinate:fumarate antiporter | Fumarate [extracellular space] + Succinate [cytosol] => Fumarate [cytosol] + Succinate [extracellular space] | several | - | dcuA [b4138] or dcuB [b4123] or dcuC [b0621] | -
Succinate:fumarate antiporter | Fumarate [cytosol] + Succinate [extracellular space] => Fumarate [extracellular space] + Succinate [cytosol] | several | - | dcuA [b4138] or dcuB [b4123] or dcuC [b0621] | -
Fumarate transport via proton symport (2 H) | Fumarate [extracellular space] + 2 H+ [extracellular space] => Fumarate [cytosol] + 2 H+ [cytosol] | several | - | dctA [b3528] | -
Fumarate transport via proton symport (3 H) | Fumarate [extracellular space] + 3 H+ [extracellular space] => Fumarate [cytosol] + 3 H+ [cytosol] | several | - | dcuA [b4138] or dcuB [b4123] or dcuC [b0621] | -
Cytidine transport in via proton symport | Cytidine [extracellular space] + H+ [extracellular space] => Cytidine [cytosol] + H+ [cytosol] | several | - | nupG [b2964] or nupC [b2393] | -
CYTDt2r_b | Cytidine [cytosol] + H+ [cytosol] => Cytidine [extracellular space] + H+ [extracellular space] | several | - | xapB [b2406] | -
CYTDt2r_f | Cytidine [extracellular space] + H+ [extracellular space] => Cytidine [cytosol] + H+ [cytosol] | several | - | xapB [b2406] | -
D-alanine transport via proton symport | ala-D [extracellular space] + H+ [extracellular space] => ala-D [cytosol] + H+ [cytosol] | several | - | cycA [b4208] | -
D-alanine transport via proton symport | ala-D [cytosol] + H+ [cytosol] => ala-D [extracellular space] + H+ [extracellular space] | several | - | cycA [b4208] | -
2-dehydro-3-deoxy-D-gluconate transport via proton symport, reversible | 2-Dehydro-3-deoxy-D-gluconate [extracellular space] + H+ [extracellular space] => 2-Dehydro-3-deoxy-D-gluconate [cytosol] + H+ [cytosol] | several | - | kdgT [b3909] | -
2-dehydro-3-deoxy-D-gluconate transport via proton symport, reversible | 2-Dehydro-3-deoxy-D-gluconate [cytosol] + H+ [cytosol] => 2-Dehydro-3-deoxy-D-gluconate [extracellular space] + H+ [extracellular space] | several | - | kdgT [b3909] | -
Dihydroxyacetone transport via facilitated diffusion | Dihydroxyacetone [extracellular space] => Dihydroxyacetone [cytosol] | several | - | - | -
Dihydroxyacetone transport via facilitated diffusion | Dihydroxyacetone [cytosol] => Dihydroxyacetone [extracellular space] | several | - | - | -
DSERt2r_f | H+ [extracellular space] + ser-D [extracellular space] => H+ [cytosol] + ser-D [cytosol] | several | - | cycA [b4208] | -
DSERt2r_b | H+ [cytosol] + ser-D [cytosol] => H+ [extracellular space] + ser-D [extracellular space] | several | - | cycA [b4208] | -
D lactate transport via proton symport | H+ [extracellular space] + lac-D [extracellular space] => H+ [cytosol] + lac-D [cytosol] | several | - | lldP [b3603] or glcA [b2975] | -
D lactate transport via proton symport | H+ [cytosol] + lac-D [cytosol] => H+ [extracellular space] + lac-D [extracellular space] | several | - | lldP [b3603] or glcA [b2975] | -
Ethanol reversible transport via proton symport | Ethanol [extracellular space] + H+ [extracellular space] => Ethanol [cytosol] + H+ [cytosol] | several | - | - | -
Ethanol reversible transport via proton symport | Ethanol [cytosol] + H+ [cytosol] => Ethanol [extracellular space] + H+ [extracellular space] | several | - | - | -
Formate transport via diffusion | Formate [extracellular space] => Formate [cytosol] | several | - | focA [b0904] or focB [b2492] | -
Formate transport via diffusion | Formate [cytosol] => Formate [extracellular space] | several | - | focA [b0904] or focB [b2492] | -
L-fucose transport via proton symport | fuc-L [extracellular space] + H+ [extracellular space] => fuc-L [cytosol] + H+ [cytosol] | several | - | fucP [b2801] | -
L-fucose transport via proton symport | fuc-L [cytosol] + H+ [cytosol] => fuc-L [extracellular space] + H+ [extracellular space] | several | - | fucP [b2801] | -
D-galactonate transport via proton symport, reversible | galctn-D [extracellular space] + H+ [extracellular space] => galctn-D [cytosol] + H+ [cytosol] | several | - | dgoT [b3691] | -
D-galactonate transport via proton symport, reversible | galctn-D [cytosol] + H+ [cytosol] => galctn-D [extracellular space] + H+ [extracellular space] | several | - | dgoT [b3691] | -
D-galacturonate transport via proton symport, reversible | D-Galacturonate [extracellular space] + H+ [extracellular space] => D-Galacturonate [cytosol] + H+ [cytosol] | several | - | exuT [b3093] | -
D-galacturonate transport via proton symport, reversible | D-Galacturonate [cytosol] + H+ [cytosol] => D-Galacturonate [extracellular space] + H+ [extracellular space] | several | - | exuT [b3093] | -
D-gluconate transport via proton symport, reversible | D-Gluconate [extracellular space] + H+ [extracellular space] => D-Gluconate [cytosol] + H+ [cytosol] | several | - | idnT [b4265] or gntP [b4321] or gntT [b3415] | -
D-gluconate transport via proton symport, reversible | D-Gluconate [cytosol] + H+ [cytosol] => D-Gluconate [extracellular space] + H+ [extracellular space] | several | - | idnT [b4265] or gntP [b4321] or gntT [b3415] | -
D-glucuronate transport via proton symport, reversible | D-Glucuronate [extracellular space] + H+ [extracellular space] => D-Glucuronate [cytosol] + H+ [cytosol] | several | - | exuT [b3093] or kdgT [b3909] | -
D-glucuronate transport via proton symport, reversible | D-Glucuronate [cytosol] + H+ [cytosol] => D-Glucuronate [extracellular space] + H+ [extracellular space] | several | - | exuT [b3093] or kdgT [b3909] | -
L-glutamate transport via ABC system | ATP C10H12N5O13P3 [cytosol] + glu-L [extracellular space] + H2O [cytosol] => ADP C10H12N5O10P2 [cytosol] + glu-L [cytosol] + H+ [cytosol] + Phosphate [cytosol] | several | 3.6.3.21 | gltI [b0655] and gltJ [b0654] and gltK [b0653] and gltL [b0652] | -
L glutamate transport via proton symport  reversible | glu-L [cytosol] + H+ [cytosol] => glu-L [extracellular space] + H+ [extracellular space] | several | - | gltP [b4077] | -
L glutamate transport via proton symport  reversible | glu-L [extracellular space] + H+ [extracellular space] => glu-L [cytosol] + H+ [cytosol] | several | - | gltP [b4077] | -
Na+/glutamate symport | glu-L [extracellular space] + Sodium [extracellular space] => glu-L [cytosol] + Sodium [cytosol] | several | - | gltS [b3653] | -
Glyceraldehyde facilitated diffusion | D-Glyceraldehyde [extracellular space] => D-Glyceraldehyde [cytosol] | several | - | glpF [b3927] | -
Glyceraldehyde facilitated diffusion | D-Glyceraldehyde [cytosol] => D-Glyceraldehyde [extracellular space] | several | - | glpF [b3927] | -
Glycolate transport via proton symport, reversible | Glycolate C2H3O3 [extracellular space] + H+ [extracellular space] => Glycolate C2H3O3 [cytosol] + H+ [cytosol] | several | - | lldP [b3603] or glcA [b2975] | -
Glycolate transport via proton symport, reversible | Glycolate C2H3O3 [cytosol] + H+ [cytosol] => Glycolate C2H3O3 [extracellular space] + H+ [extracellular space] | several | - | lldP [b3603] or glcA [b2975] | -
Glycerol transport via channel | Glycerol [cytosol] => Glycerol [extracellular space] | several | - | glpF [b3927] | -
Glycerol transport via channel | Glycerol [extracellular space] => Glycerol [cytosol] | several | - | glpF [b3927] | -
Glycine reversible transport via proton symport | Glycine [extracellular space] + H+ [extracellular space] => Glycine [cytosol] + H+ [cytosol] | several | - | cycA [b4208] or yeaV [b1801] or yaaJ [b0007] | -
Glycine reversible transport via proton symport | Glycine [cytosol] + H+ [cytosol] => Glycine [extracellular space] + H+ [extracellular space] | several | - | cycA [b4208] or yeaV [b1801] or yaaJ [b0007] | -
Guanine transport | Guanine [extracellular space] => Guanine [cytosol] | several | - | - | -
Guanine transport | Guanine [cytosol] => Guanine [extracellular space] | several | - | - | -
L-histidine transport via ABC system | ATP C10H12N5O13P3 [cytosol] + H2O [cytosol] + his-L [extracellular space] => ADP C10H12N5O10P2 [cytosol] + H+ [cytosol] + his-L [cytosol] + Phosphate [cytosol] | several | 3.6.3.21 | hisJ [b2309] and hisM [b2307] and hisP [b2306] and hisQ [b2308] | -
L histidine reversible transport via proton symport | H+ [cytosol] + his-L [cytosol] => H+ [extracellular space] + his-L [extracellular space] | several | - | aroP [b0112] | -
L histidine reversible transport via proton symport | H+ [extracellular space] + his-L [extracellular space] => H+ [cytosol] + his-L [cytosol] | several | - | aroP [b0112] | -
Hypoxanthine transport | Hypoxanthine [extracellular space] => Hypoxanthine [cytosol] | several | - | - | -
Hypoxanthine transport | Hypoxanthine [cytosol] => Hypoxanthine [extracellular space] | several | - | - | -
L-idonate transport via proton symport, reversible | H+ [extracellular space] + idon-L [extracellular space] => H+ [cytosol] + idon-L [cytosol] | several | 3.6.3 | idnT [b4265] | -
L-idonate transport via proton symport, reversible | H+ [cytosol] + idon-L [cytosol] => H+ [extracellular space] + idon-L [extracellular space] | several | 3.6.3 | idnT [b4265] | -
L-isoleucine transport via ABC system | ATP C10H12N5O13P3 [cytosol] + H2O [cytosol] + ile-L [extracellular space] => ADP C10H12N5O10P2 [cytosol] + H+ [cytosol] + ile-L [cytosol] + Phosphate [cytosol] | several | - | livF [b3454] and livG [b3455] and livH [b3457] and livJ [b3460] and livM [b3456] | -
L isoleucine reversible transport via proton symport | H+ [cytosol] + ile-L [cytosol] => H+ [extracellular space] + ile-L [extracellular space] | several | - | brnQ [b0401] | -
L isoleucine reversible transport via proton symport | H+ [extracellular space] + ile-L [extracellular space] => H+ [cytosol] + ile-L [cytosol] | several | - | brnQ [b0401] | -
Indole transport via proton symport, reversible | H+ [extracellular space] + Indole [extracellular space] => H+ [cytosol] + Indole [cytosol] | several | - | mtr [b3161] | -
Indole transport via proton symport, reversible | H+ [cytosol] + Indole [cytosol] => H+ [extracellular space] + Indole [extracellular space] | several | - | mtr [b3161] | -
Inosine transport in via proton symport | H+ [extracellular space] + Inosine [extracellular space] => H+ [cytosol] + Inosine [cytosol] | several | - | nupG [b2964] | -
INSt2r_b | H+ [cytosol] + Inosine [cytosol] => H+ [extracellular space] + Inosine [extracellular space] | several | - | xapB [b2406] | -
INSt2r_f | H+ [extracellular space] + Inosine [extracellular space] => H+ [cytosol] + Inosine [cytosol] | several | - | xapB [b2406] | -
Potassium ABC transporter | ATP C10H12N5O13P3 [cytosol] + H2O [cytosol] + Potassium [extracellular space] => ADP C10H12N5O10P2 [cytosol] + H+ [cytosol] + Potassium [cytosol] + Phosphate [cytosol] | several | 3.6.3.10, 3.6.3.12 | kdpC [b0696] and kdpB [b0697] and kdpA [b0698] | -
Potassium reversible transport  via proton symport | H+ [cytosol] + Potassium [cytosol] => H+ [extracellular space] + Potassium [extracellular space] | several | - | trkG [b1363] or trkH [b3849] | -
Potassium reversible transport  via proton symport | H+ [extracellular space] + Potassium [extracellular space] => H+ [cytosol] + Potassium [cytosol] | several | - | trkG [b1363] or trkH [b3849] | -
Lactose transport via proton symport | H+ [extracellular space] + Lactose C12H22O11 [extracellular space] => H+ [cytosol] + Lactose C12H22O11 [cytosol] | several | - | lacY [b0343] | -
Lactose transport via proton symport | H+ [cytosol] + Lactose C12H22O11 [cytosol] => H+ [extracellular space] + Lactose C12H22O11 [extracellular space] | several | - | lacY [b0343] | -
L-leucine transport via ABC system | ATP C10H12N5O13P3 [cytosol] + H2O [cytosol] + leu-L [extracellular space] => ADP C10H12N5O10P2 [cytosol] + H+ [cytosol] + leu-L [cytosol] + Phosphate [cytosol] | several | - | (livF [b3454] and livG [b3455] and livH [b3457] and livJ [b3460] and livM [b3456]) or (livF [b3454] and livG [b3455] and livH [b3457] and livK [b3458] and livM [b3456]) | -
L leucine reversible transport via proton symport | H+ [cytosol] + leu-L [cytosol] => H+ [extracellular space] + leu-L [extracellular space] | several | - | brnQ [b0401] | -
L leucine reversible transport via proton symport | H+ [extracellular space] + leu-L [extracellular space] => H+ [cytosol] + leu-L [cytosol] | several | - | brnQ [b0401] | -
L lactate reversible transport via proton symport | H+ [extracellular space] + lac-L [extracellular space] => H+ [cytosol] + lac-L [cytosol] | several | - | lldP [b3603] or glcA [b2975] | -
L lactate reversible transport via proton symport | H+ [cytosol] + lac-L [cytosol] => H+ [extracellular space] + lac-L [extracellular space] | several | - | lldP [b3603] or glcA [b2975] | -
Nitrite transport in via proton symport, reversible | H+ [extracellular space] + Nitrite [extracellular space] => H+ [cytosol] + Nitrite [cytosol] | several | - | narK [b1223] or nirC [b3367] | -
Nitrite transport in via proton symport, reversible | H+ [cytosol] + Nitrite [cytosol] => H+ [extracellular space] + Nitrite [extracellular space] | several | - | narK [b1223] or nirC [b3367] | -
Nitrate transport in via nitrite antiport | Nitrite [cytosol] + Nitrate [extracellular space] => Nitrite [extracellular space] + Nitrate [cytosol] | several | - | narK [b1223] or narU [b1469] | -
Ornithine transport via ABC system | ATP C10H12N5O13P3 [cytosol] + H2O [cytosol] + Ornithine [extracellular space] => ADP C10H12N5O10P2 [cytosol] + H+ [cytosol] + Ornithine [cytosol] + Phosphate [cytosol] | several | 3.6.3.21 | argT [b2310] and hisM [b2307] and hisP [b2306] and hisQ [b2308] | -
Putrescine/ornithine antiporter | Ornithine [cytosol] + Putrescine [extracellular space] => Ornithine [extracellular space] + Putrescine [cytosol] | several | - | potE [b0692] | -
Putrescine/ornithine antiporter | Ornithine [extracellular space] + Putrescine [cytosol] => Ornithine [cytosol] + Putrescine [extracellular space] | several | - | potE [b0692] | -
Putrescine transport via ABC system | ATP C10H12N5O13P3 [cytosol] + H2O [cytosol] + Putrescine [extracellular space] => ADP C10H12N5O10P2 [cytosol] + H+ [cytosol] + Phosphate [cytosol] + Putrescine [cytosol] | several | 3.6.3.31 | (potA [b1126] and potB [b1125] and potC [b1124] and potD [b1123]) or (potF [b0854] and potG [b0855] and potH [b0856] and potI [b0857]) or (ydcS [b1440] and ydcT [b1441] and ydcU [b1442] and ydcV [b1443]) | -
PTRCt2r_b | H+ [cytosol] + Putrescine [cytosol] => H+ [extracellular space] + Putrescine [extracellular space] | several | - | potE [b0692] | -
PTRCt2r_f | H+ [extracellular space] + Putrescine [extracellular space] => H+ [cytosol] + Putrescine [cytosol] | several | - | potE [b0692] | -
L phenylalanine reversible transport via proton symport | H+ [extracellular space] + phe-L [extracellular space] => H+ [cytosol] + phe-L [cytosol] | several | - | aroP [b0112] or pheP [b0576] | -
L phenylalanine reversible transport via proton symport | H+ [cytosol] + phe-L [cytosol] => H+ [extracellular space] + phe-L [extracellular space] | several | - | aroP [b0112] or pheP [b0576] | -
L-proline transport via ABC system | ATP C10H12N5O13P3 [cytosol] + H2O [cytosol] + pro-L [extracellular space] => ADP C10H12N5O10P2 [cytosol] + H+ [cytosol] + Phosphate [cytosol] + pro-L [cytosol] | several | - | proV [b2677] and proW [b2678] and proX [b2679] | -
L proline reversible transport via proton symport | H+ [cytosol] + pro-L [cytosol] => H+ [extracellular space] + pro-L [extracellular space] | several | - | proP [b4111] | -
L proline reversible transport via proton symport | H+ [extracellular space] + pro-L [extracellular space] => H+ [cytosol] + pro-L [cytosol] | several | - | proP [b4111] | -
Na+/Proline-L symporter | Sodium [extracellular space] + pro-L [extracellular space] => Sodium [cytosol] + pro-L [cytosol] | several | - | putP [b1015] | -
L serine reversible transport via proton symport | H+ [extracellular space] + ser-L [extracellular space] => H+ [cytosol] + ser-L [cytosol] | several | - | sdaC [b2796] or tdcC [b3116] | -
L serine reversible transport via proton symport | H+ [cytosol] + ser-L [cytosol] => H+ [extracellular space] + ser-L [extracellular space] | several | - | sdaC [b2796] or tdcC [b3116] | -
L-serine via sodium symport | Sodium [extracellular space] + ser-L [extracellular space] => Sodium [cytosol] + ser-L [cytosol] | several | - | sstT [b3089] | -
Thymidine transport in via proton symport | H+ [extracellular space] + Thymidine C10H14N2O5 [extracellular space] => H+ [cytosol] + Thymidine C10H14N2O5 [cytosol] | several | - | nupG [b2964] or nupC [b2393] | -
THMDt2r_b | H+ [cytosol] + Thymidine C10H14N2O5 [cytosol] => H+ [extracellular space] + Thymidine C10H14N2O5 [extracellular space] | several | - | xapB [b2406] | -
THMDt2r_f | H+ [extracellular space] + Thymidine C10H14N2O5 [extracellular space] => H+ [cytosol] + Thymidine C10H14N2O5 [cytosol] | several | - | xapB [b2406] | -
L-threonine transport via ABC system | ATP C10H12N5O13P3 [cytosol] + H2O [cytosol] + thr-L [extracellular space] => ADP C10H12N5O10P2 [cytosol] + H+ [cytosol] + Phosphate [cytosol] + thr-L [cytosol] | several | - | livF [b3454] and livG [b3455] and livH [b3457] and livJ [b3460] and livM [b3456] | -
L threonine reversible transport via proton symport | H+ [cytosol] + thr-L [cytosol] => H+ [extracellular space] + thr-L [extracellular space] | several | - | tdcC [b3116] | -
L threonine reversible transport via proton symport | H+ [extracellular space] + thr-L [extracellular space] => H+ [cytosol] + thr-L [cytosol] | several | - | tdcC [b3116] | -
L-threonine  via sodium symport | Sodium [extracellular space] + thr-L [extracellular space] => Sodium [cytosol] + thr-L [cytosol] | several | - | sstT [b3089] | -
L tryptophan reversible transport via proton symport | H+ [extracellular space] + trp-L [extracellular space] => H+ [cytosol] + trp-L [cytosol] | several | - | tnaB [b3709] or aroP [b0112] or mtr [b3161] | -
L tryptophan reversible transport via proton symport | H+ [cytosol] + trp-L [cytosol] => H+ [extracellular space] + trp-L [extracellular space] | several | - | tnaB [b3709] or aroP [b0112] or mtr [b3161] | -
L tyrosine reversible transport via proton symport | H+ [extracellular space] + tyr-L [extracellular space] => H+ [cytosol] + tyr-L [cytosol] | several | - | tyrP [b1907] or pheP [b0576] or aroP [b0112] | -
L tyrosine reversible transport via proton symport | H+ [cytosol] + tyr-L [cytosol] => H+ [extracellular space] + tyr-L [extracellular space] | several | - | tyrP [b1907] or pheP [b0576] or aroP [b0112] | -
Urea transport via facilitate diffusion | Urea CH4N2O [extracellular space] => Urea CH4N2O [cytosol] | several | - | glpF [b3927] | -
Urea transport via facilitate diffusion | Urea CH4N2O [cytosol] => Urea CH4N2O [extracellular space] | several | - | glpF [b3927] | -
Uridine transport in via proton symport | H+ [extracellular space] + Uridine [extracellular space] => H+ [cytosol] + Uridine [cytosol] | several | - | nupG [b2964] or nupC [b2393] | -
URIt2r_b | H+ [cytosol] + Uridine [cytosol] => H+ [extracellular space] + Uridine [extracellular space] | several | - | xapB [b2406] | -
URIt2r_f | H+ [extracellular space] + Uridine [extracellular space] => H+ [cytosol] + Uridine [cytosol] | several | - | xapB [b2406] | -
L-valine transport via ABC system | ATP C10H12N5O13P3 [cytosol] + H2O [cytosol] + val-L [extracellular space] => ADP C10H12N5O10P2 [cytosol] + H+ [cytosol] + Phosphate [cytosol] + val-L [cytosol] | several | - | livF [b3454] and livG [b3455] and livH [b3457] and livJ [b3460] and livM [b3456] | -
L valine reversible transport via proton symport | H+ [cytosol] + val-L [cytosol] => H+ [extracellular space] + val-L [extracellular space] | several | - | brnQ [b0401] | -
L valine reversible transport via proton symport | H+ [extracellular space] + val-L [extracellular space] => H+ [cytosol] + val-L [cytosol] | several | - | brnQ [b0401] | -
Xanthine reversible transport | Xanthine [extracellular space] => Xanthine [cytosol] | several | - | - | -
Xanthine reversible transport | Xanthine [cytosol] => Xanthine [extracellular space] | several | - | - | -
XTSNt2r_f | H+ [extracellular space] + Xanthosine [extracellular space] => H+ [cytosol] + Xanthosine [cytosol] | several | - | xapB [b2406] | -
XTSNt2r_b | H+ [cytosol] + Xanthosine [cytosol] => H+ [extracellular space] + Xanthosine [extracellular space] | several | - | xapB [b2406] | -